serinebiosynthesis in Zea mays
Subsystem of PlantCoreMetabolism v1.3.0 (sshameer/Sorghum), a genome-scale metabolic model of Zea mays. It holds 3 reactions and 7 genes.

- 3-Phosphoglycerate + NAD ⇌ H+ + NADH + 3-P-HYDROXYPYRUVATE in the plastid. PGLYCDEHYDROG-RXN:Phosphoglycerate dehydrogenase (EC 1.1.1.95), encoded by Zm00001d032114 or Zm00001d002051 or Zm00001d026472 or Zm00001d046923.
- L-Glutamate + 3-P-HYDROXYPYRUVATE ⇌ 3-P-SERINE + 2-KETOGLUTARATE in the plastid. PSERTRANSAM-RXN:Phosphoserine aminotransferase (EC 2.6.1.52), encoded by Zm00001d027727.
- H2O + 3-P-SERINE → L-Serine + Pi in the plastid. RXN0-5114:NIL (EC 3.1.3.3), encoded by Zm00001d048794 or Zm00001d017644.

Genes: Zm00001d032114, Zm00001d002051, Zm00001d026472, Zm00001d046923, Zm00001d027727, Zm00001d048794, Zm00001d017644